1916227.0 (lanl/friendlyNets): Glycolysis / Gluconeogenesis
Organism: Candidatus Gastranaerophilales bacterium HUM_14
11 reactions and 14 genes.
The model file names no subsystems; reactions are grouped by the subsystem or pathway that their identifiers have in BiGG, VMH, KEGG or MetaCyc, so a group may be only a fragment of its pathway.

reaction | equation | compartment | EC | gene rule | PMID
ATP:oxaloacetate carboxy-lyase (transphosphorylating;phosphoenolpyruvate-forming) | Oxaloacetate + ATP → CO2 + Phosphoenolpyruvate + ADP | cytosol | 4.1.1.49 | DAB07310.1 | -
2-phospho-D-glycerate hydro-lyase (phosphoenolpyruvate-forming) | 2-Phospho-D-glycerate ⇌ H2O + Phosphoenolpyruvate | cytosol | 4.2.1.11 | DAB07274.1 | -
Acetate:CoA ligase (ADP-forming) | Acetate + ATP + CoA → ADP + Phosphate + Acetyl-CoA | cytosol | 6.2.1.13 | DAB08730.1 | -
ATP:pyruvate 2-O-phosphotransferase | ATP + Pyruvate → ADP + Phosphoenolpyruvate + H+ | cytosol | 2.7.1.40 | DAB08808.1 | -
D-Glyceraldehyde-3-phosphate:NAD+ oxidoreductase(phosphorylating) | Glyceraldehyde3-phosphate + NAD + Phosphate ⇌ 1,3-Bisphospho-D-glycerate + NADH + H+ | cytosol | 1.2.1.12, 1.2.1.59 | DAB04985.1 | -
ATP:3-phospho-D-glycerate 1-phosphotransferase | 3-Phosphoglycerate + ATP ⇌ ADP + 1,3-Bisphospho-D-glycerate | cytosol | 2.7.2.3 | DAB07191.1 | -
beta-D-Glucose 6-phosphate ketol-isomerase | beta-D-Glucose 6-phosphate ⇌ D-fructose-6-phosphate | cytosol | 5.3.1.9 | DAB07427.1 | -
D-glyceraldehyde-3-phosphate aldose-ketose-isomerase | Glyceraldehyde3-phosphate ⇌ Glycerone-phosphate | cytosol | 5.3.1.1 | DAB07344.1 | -
2-Phospho-D-glycerate 2,3-phosphomutase | 2-Phospho-D-glycerate ⇌ 3-Phosphoglycerate | cytosol | 5.4.2.1, 5.4.2.11, 5.4.2.12 | DAB09355.1 | -
Ethanol:NAD+ oxidoreductase | Ethanol + NAD ⇌ NADH + H+ + Acetaldehyde | cytosol | 1.1.1.1, 1.1.1.71 | DAB06284.1 or DAB06346.1 or DAB07219.1 | -
pyruvate:thiamin diphosphate acetaldehydetransferase (decarboxylating) | TPP + Pyruvate + H+ → 2-Hydroxyethyl-ThPP + CO2 | cytosol | 1.2.4.1, 2.2.1.6, 4.1.1.1 | DAB05280.1 or DAB05296.1 | -